2014_09_19_dead (marichards/methanococcus): Lysine biosynthesis
Organism: an organism or community that the file does not name
9 reactions and 5 genes.
The model file names no subsystems; reactions are grouped by the subsystem or pathway that their identifiers have in BiGG, VMH, KEGG or MetaCyc, so a group may be only a fragment of its pathway.

1. rxn03012, EC 3.5.99.-
   L-2-Amino-6-oxopimelate → H + H2O + tetrahydrodipicolinate  (cytosol)
   KEGG R04336

2. Acetyl-CoA:L-2,3,4,5-tetrahydrodipicolinate N2-acetyltransferase, EC 2.3.1.89
   Acetyl-CoA + H2O + tetrahydrodipicolinate → CoA + L-2-Acetamido-6-oxopimelate  (cytosol)
   Genes: mmp0350
   KEGG R04364

3. Acetyl-L,L-diaminopimelate aminotransferase, EC 2.6.1.-
   L-Glutamate + L-2-Acetamido-6-oxopimelate → 2-Oxoglutarate + N-acetyl-LL-2_6-diaminopimelate  (cytosol)
   Genes: mmp1072
   KEGG R04467

4. N6-Acetyl-LL-2,6-diaminoheptanedioate amidohydrolase, EC 3.5.1.47
   H2O + N-acetyl-LL-2_6-diaminopimelate → Acetate + LL-2_6-Diaminopimelate  (cytosol)
   KEGG R02733

5. LL-2,6-Diaminoheptanedioate 2-epimerase, EC 5.1.1.7
   LL-2_6-Diaminopimelate ⇌ meso-2_6-Diaminopimelate  (cytosol)
   Genes: mmp0917
   KEGG R02735

6. meso-2,6-Diaminoheptanedioate carboxy-lyase, EC 4.1.1.20
   H + meso-2_6-Diaminopimelate → CO2 + L-Lysine  (cytosol)
   Genes: mmp1200
   KEGG R00451

7. UDP-N-acetylmuramoyl-L-alanyl-D-glutamate:meso-2,6-, EC 6.3.2.13
   ATP + meso-2_6-Diaminopimelate + UDP-N-acetylmuramoyl-L-alanyl-D-glutamate → H + Phosphate + ADP + UDP-N-acetylmuramoyl-L-alanyl-D-gamma-glutamyl-meso-2-6-diaminopimelate  (cytosol)
   KEGG R02788

8. UDP-N-acetylmuramoyl-L-alanyl-D-glutamyl-meso-2,6-, EC 6.3.2.10, 6.3.2.15
   ATP + UDP-N-acetylmuramoyl-L-alanyl-D-gamma-glutamyl-meso-2-6-diaminopimelate + Ala-Ala → H + Phosphate + ADP + UDP-N-acetylmuramoyl-L-alanyl-D-glutamyl-6-carboxy-L-lysyl-D-alanyl-_D-alanine  (cytosol)
   KEGG R04617

9. 2,3,4,5-Tetrahydrodipicolinate:NADP+ oxidoreductase, EC 1.3.1.26
   H + NADPH + Dihydrodipicolinate → NADP + tetrahydrodipicolinate  (cytosol)
   Genes: mmp0923
   KEGG R04199

Genes: mmp0917, mmp1200, mmp0350, mmp1072, mmp0923